Organism: Homo sapiens
Category: Metabolite Pathway / Metabolic

Reactions
1. NADH + Dihydroxyacetone phosphate + Hydrogen Ion => NAD + Glycerol 3-phosphate; catalyst: Glycerol-3-phosphate dehydrogenase [NAD(+)], cytoplasmic (GPD1)
2. Pentadecanoyl-CoA + Glycerol 3-phosphate => Coenzyme A + LPA(15:0/0:0); catalyst: Glycerol-3-phosphate acyltransferase 1, mitochondrial (GPAM)
3. Pentadecanoyl-CoA + LPA(15:0/0:0) => Coenzyme A + PA(15:0/15:0); catalyst: 1-acyl-sn-glycerol-3-phosphate acyltransferase alpha (AGPAT1)
4. Water + PA(15:0/15:0) => Phosphate + DG(15:0/15:0/0:0); catalyst: Phosphatidate phosphatase LPIN1 (LPIN1)
5. Palmitoleyl-CoA + DG(15:0/15:0/0:0) => Coenzyme A + TG(15:0/15:0/16:1(9Z)); catalyst: Diacylglycerol O-acyltransferase 1 (DGAT1)

Linked pathways
Glycolysis via Dihydroxyacetone phosphate

Proteins
Glycerol-3-phosphate acyltransferase 1, mitochondrial (GPAM, Q9HCL2); Glycerol-3-phosphate dehydrogenase [NAD(+)], cytoplasmic (GPD1, P21695); 1-acyl-sn-glycerol-3-phosphate acyltransferase alpha (AGPAT1, Q99943); Diacylglycerol O-acyltransferase 1 (DGAT1, O75907); Phosphatidate phosphatase LPIN1 (LPIN1, Q14693)

Metabolites
Coenzyme A; DG(15:0/15:0/0:0); Dihydroxyacetone phosphate; Glycerol 3-phosphate; Hydrogen Ion; LPA(15:0/0:0); NAD; NADH; PA(15:0/15:0); Palmitoleyl-CoA; Pentadecanoyl-CoA; Phosphate; TG(15:0/15:0/16:1(9Z)); Water

Description
A triglyceride (TG, triacylglycerol, TAG, or triacylglyceride) is an ester derived from glycerol and three fatty acids. Triglycerides are the main constituents of body fat in humans and other animals, as well as vegetable fat. They are also present in the blood to enable the bidirectional transference of adipose fat and blood glucose from the liver, and are a major component of human skin oils. (Wikipedia) De novo biosynthesis of triglycerides is also known as the phosphatidic acid pathway, and it is mainly associated with the liver and adipose tissue. All membrane-localized enzymes are coloured dark green in the image. First, dihydroxyacetone phosphate (or glycerone phosphate) from glycolysis is used by the cytosolic enzyme glycerol-3-phosphate dehydrogenase [NAD(+)] to synthesize sn-glycerol 3-phosphate. Second, the mitochondrial outer membrane enzyme glycerol-3-phosphate acyltransferase esterifies an acyl-group to the sn-1 position of sn-glycerol 3-phosphate to form 1-acyl-sn-glycerol 3-phosphate (lysophosphatidic acid or LPA). The next three steps are localized to the endoplasmic reticulum membrane. The enzyme 1-acyl-sn-glycerol-3-phosphate acyltransferase converts LPA into phosphatidic acid (1,2-diacyl-sn-glycerol 3-phosphate) by esterifying an acyl-group to the sn-2 position of the glycerol backbone. Next, magnesium-dependent phosphatidate phosphatase catalyzes the conversion of phosphatidic acid into diacylglycerol. Last, the enzyme diacylglycerol O-acyltransferase synthesizes triacylglycerol from diacylglycerol and a fatty acyl-CoA.

References
PMID 18238778, PMID 21873652, PMID 16214399, PMID 8944226, PMID 24549054, PMID 7772607, PMID 14702039, PMID 17974005

Pathway: De Novo Triacylglycerol Biosynthesis TG(15:0/15:0/16:1(9Z)) (SMP0016956, PW017831)